A KEGG organism pathway
Organism: Xanthomonas sp. CPBF 426 (Prokaryotes > Bacteria > other Gammaproteobacteria > Xanthomonas)
Derived from the reference map by orthology, which does not show that the pathway is active here.
Only part of this genome's gene assignments is listed here.

[Reaction sequence 1 (genes listed for only part of it)]
1. UDP-N-acetyl-alpha-D-glucosamine => UDP-3-O-(3-hydroxytetradecanoyl)-N-acetylglucosamine. (3R)-3-Hydroxytetradecanoyl-[acyl-carrier protein] + UDP-N-acetyl-alpha-D-glucosamine <=> Acyl-carrier protein + UDP-3-O-(3-hydroxytetradecanoyl)-N-acetylglucosamine (R04567, EC 2.3.1.129). Catalysed by UDP-N-acetylglucosamine acyltransferase: lpxA (XSP_001445).
2. UDP-3-O-(3-hydroxytetradecanoyl)-N-acetylglucosamine => UDP-3-O-(3-hydroxytetradecanoyl)-D-glucosamine. UDP-3-O-(3-hydroxytetradecanoyl)-N-acetylglucosamine + H2O <=> UDP-3-O-(3-hydroxytetradecanoyl)-D-glucosamine + Acetate (R04587, EC 3.5.1.108). Catalysed by UDP-3-O-[3-hydroxymyristoyl] N-acetylglucosamine deacetylase: XSP_000794.
3. UDP-3-O-(3-hydroxytetradecanoyl)-D-glucosamine => UDP-2,3-bis(3-hydroxytetradecanoyl)glucosamine. UDP-3-O-(3-hydroxytetradecanoyl)-D-glucosamine + (3R)-3-Hydroxytetradecanoyl-[acyl-carrier protein] <=> UDP-2,3-bis(3-hydroxytetradecanoyl)glucosamine + Acyl-carrier protein (R04550, EC 2.3.1.191). Catalysed by UDP-3-O-[3-hydroxymyristoyl] glucosamine N-acyltransferase: lpxD (XSP_001447).
4. UDP-2,3-bis(3-hydroxytetradecanoyl)glucosamine => Lipid X. UDP-2,3-bis(3-hydroxytetradecanoyl)glucosamine + H2O <=> UMP + Lipid X (R04549, EC 3.6.1.54). Catalysed by UDP-2,3-diacylglucosamine hydrolase: lpxH (XSP_001017).
5. UDP-2,3-bis(3-hydroxytetradecanoyl)glucosamine + Lipid X => Lipid A disaccharide. UDP-2,3-bis(3-hydroxytetradecanoyl)glucosamine + Lipid X <=> UDP + Lipid A disaccharide (R04606, EC 2.4.1.182). Catalysed by lipid-A-disaccharide synthase: lpxB (XSP_001444).
6. Lipid A disaccharide => 2,3,2'3'-Tetrakis(3-hydroxytetradecanoyl)-D-glucosaminyl-1,6-beta-D-glucosamine 1,4'-bisphosphate. ATP + Lipid A disaccharide <=> ADP + 2,3,2'3'-Tetrakis(3-hydroxytetradecanoyl)-D-glucosaminyl-1,6-beta-D-glucosamine 1,4'-bisphosphate (R04657, EC 2.7.1.130). Catalysed by tetraacyldisaccharide 4'-kinase: XSP_002151.
7. 2,3,2'3'-Tetrakis(3-hydroxytetradecanoyl)-D-glucosaminyl-1,6-beta-D-glucosamine 1,4'-bisphosphate => 3-Deoxy-D-manno-octulosonyl-lipid IV(A). 2,3,2'3'-Tetrakis(3-hydroxytetradecanoyl)-D-glucosaminyl-1,6-beta-D-glucosamine 1,4'-bisphosphate + CMP-3-deoxy-D-manno-octulosonate <=> 3-Deoxy-D-manno-octulosonyl-lipid IV(A) + CMP (R04658, EC 2.4.99.12). Catalysed by 3-deoxy-D-manno-octulosonic-acid transferase: XSP_003207.
8. 3-Deoxy-D-manno-octulosonyl-lipid IV(A) => KDO2-lipid IVA. 3-Deoxy-D-manno-octulosonyl-lipid IV(A) + CMP-3-deoxy-D-manno-octulosonate <=> KDO2-lipid IVA + CMP (R05074, EC 2.4.99.13). Catalysed by 3-deoxy-D-manno-octulosonic-acid transferase: XSP_003207.
9. KDO2-lipid IVA => Lauroyl-KDO2-lipid IV(A). Dodecanoyl-[acyl-carrier protein] + KDO2-lipid IVA <=> Lauroyl-KDO2-lipid IV(A) + Acyl-carrier protein (R05146, EC 2.3.1.241). Catalysed by Kdo2-lipid IVA lauroyltransferase/acyltransferase: XSP_003208, XSP_003642.
10. Lauroyl-KDO2-lipid IV(A) => KDO2-lipid A. Reaction R05075.

[Further reactions]
* 1-Dephospho-KDO2-lipid A => 1-PEtN-KDO2-lipid A. Phosphatidylethanolamine + 1-Dephospho-KDO2-lipid A <=> Diacylglycerol + 1-PEtN-KDO2-lipid A (R12202, EC 2.7.8.43). Catalysed by lipid A ethanolaminephosphotransferase: XSP_001208, XSP_003635.
* 4'-Dephosphorylated 1-PEtN-KDO-lipid A => H. pylori KDO-lipid A. 4'-Dephosphorylated 1-PEtN-KDO-lipid A + H2O <=> H. pylori KDO-lipid A + (R)-3-(Tetradecanoyloxy)hexadecanoic acid (R12204, EC 3.1.1.-). Catalysed by lipid A 3-O-deacylase: XSP_000688.
* 3-Deoxy-D-manno-octulosonyl-lipid IV(A) => 4-O-Phospho-alpha-Kdo-(2->6)-lipid IVA. 3-Deoxy-D-manno-octulosonyl-lipid IV(A) + ATP <=> 4-O-Phospho-alpha-Kdo-(2->6)-lipid IVA + ADP (R09767, EC 2.7.1.166). Catalysed by 3-deoxy-D-manno-octulosonic acid kinase: XSP_001054.
* KDO2-lipid A => KDO2-lipid A 1-(2-aminoethyl diphosphate). Phosphatidylethanolamine + KDO2-lipid A <=> Diacylglycerol + KDO2-lipid A 1-(2-aminoethyl diphosphate) (R11555, EC 2.7.8.43). Catalysed by lipid A ethanolaminephosphotransferase: XSP_001208, XSP_003635.
* KDO2-lipid A 1-(2-aminoethyl diphosphate) => KDO2-lipid A 1,4'-bis(2-aminoethyl diphosphate). Phosphatidylethanolamine + KDO2-lipid A 1-(2-aminoethyl diphosphate) <=> Diacylglycerol + KDO2-lipid A 1,4'-bis(2-aminoethyl diphosphate) (R11557, EC 2.7.8.43). Catalysed by lipid A ethanolaminephosphotransferase: XSP_001208, XSP_003635.
* KDO2-lipid A => 3'-O-Deacylated KDO2-lipid A. KDO2-lipid A + H2O <=> 3'-O-Deacylated KDO2-lipid A + (R)-3-(Tetradecanoyloxy)tetradecanoic acid (R12196, EC 3.1.1.-). Catalysed by lipid A 3-O-deacylase: XSP_000688.
* KDO2-lipid A => (S)-2-Hydroxymyristate-modified lipid A. KDO2-lipid A + 2-Oxoglutarate + Oxygen <=> (S)-2-Hydroxymyristate-modified lipid A + Succinate + CO2 (R12210, EC 1.14.11.-). Catalysed by beta-hydroxylase: lpxO (XSP_000400).
* Octadecanoyl-[acyl-carrier protein] + H. pylori KDO2-lipid IVA <=> Stearoyl-KDO2-lipid IVA + Acyl-carrier protein (R12193, EC 2.3.1.-). Catalysed by Kdo2-lipid IVA lauroyltransferase/acyltransferase: XSP_003208, XSP_003642.
* 3-Deoxy-D-manno-octulosonyl-lipid IV(A) + CMP-3-deoxy-D-manno-octulosonate <=> Di[3-deoxy-D-manno-octulosonyl]-lipid IV(A) + CMP (R06285, EC 2.4.99.13). Catalysed by 3-deoxy-D-manno-octulosonic-acid transferase: XSP_003207.

[Other genes on the map]
* XSP_003649: O-antigen ligase family protein [K02847; EC 2.4.99.26]

The pathway described above: Lipopolysaccharide biosynthesis - Xanthomonas sp. CPBF 426
KEGG pathway xaz00540
Class: Metabolism > Glycan biosynthesis and metabolism
